Fatty Acid Degradation in Hoylesella nanceiensis
Subsystem of 425941.89 (emmamglass/ProbioticsAndWomensHealth), a genome-scale metabolic model of Hoylesella nanceiensis. It holds 4 reactions and 2 genes.
The model file names no subsystems; reactions are grouped by the subsystem or pathway that their identifiers have in BiGG, VMH, KEGG or MetaCyc, so a group may be only a fragment of its pathway.
The model names genes by KEGG entries, such as lbj:LBJ_1648. These are probably homologs, not this organism's own genes.

1. Butanoyl-CoA:oxygen 2-oxidoreductase (rxn31412_c), EC 1.3.3.6, 1.3.8.1, 1.3.99.-
   Butyryl-CoA + FAD <-> Crotonyl-CoA + FADH2  (cytosol)
   Genes: lbj:LBJ_1648 or fnu:FN1424

2. Lauroyl-CoA:(acceptor) 2,3-oxidoreductase (rxn31441_c), EC 1.3.3.6, 1.3.99.-, 1.3.99.13
   (2E)-Dodecenoyl-CoA + FADH2 -> Lauroyl-CoA + FAD  (cytosol)
   Genes: lbj:LBJ_1648

3. Octanoyl-CoA:oxygen 2-oxidoreductase (rxn31439_c), EC 1.3.3.6, 1.3.99.-, 1.3.99.13
   (2E)-Octenoyl-CoA + FADH2 -> Octanoyl-CoA + FAD  (cytosol)
   Genes: lbj:LBJ_1648

4. Decanoyl-CoA:(acceptor) 2,3-oxidoreductase (rxn31451_c), EC 1.3.3.6, 1.3.99.-, 1.3.99.13
   (2E)-Decenoyl-CoA + FADH2 -> Decanoyl-CoA + FAD  (cytosol)
   Genes: lbj:LBJ_1648